One subsystem of GCA_000024265.1 (dienerlab/2026_strain_course), a genome-scale metabolic model of an organism or community that the file does not name: 4 reactions and 2 genes.

1. L-methionine methanethiol-lyase (deaminating;2-oxobutanoate-forming), EC 4.4.1.11
   H2O + L-Methionine → NH3 + MTTL + 2-Oxobutyrate  (cytosol)
   Genes: CP001726_1_298

2. Selenomethionine methanethiol-lyase (deaminating), EC 4.4.1.1, 4.4.1.28
   H2O + Selenomethionine ⇌ NH3 + 2-Oxobutyrate + Methaneselenol  (cytosol)
   Genes: CP001726_1_298 or CP001726_1_488

3. L-methionine methanethiol-lyase, EC 4.4.1.11
   L-Methionine ⇌ MTTL + 2-Aminobut-2-enoate  (cytosol)
   Genes: CP001726_1_298

4. 2-Aminobut-2-enoate aminohydrolase (spontaneous), EC 4.4.1.1, 4.4.1.28
   H2O + 2-Aminobut-2-enoate → NH3 + 2-Oxobutyrate  (cytosol)
   Genes: CP001726_1_298 or CP001726_1_488

Subsystem: dimethyl sulfide biosynthesis from methionine